L-threonine biosynthesis in an organism or community that the file does not name
Subsystem of 382_genome (pavan-kumar-s/community_modelling), a genome-scale metabolic model of an organism or community that the file does not name. It holds 3 reactions and 2 genes.

- ATP + L-Homoserine -> H+ + ADP + O-Phospho-L-homoserine in the cytosol. ATP:L-homoserine O-phosphotransferase (EC 2.7.1.39), encoded by NODE_1_3288123_3289046. KEGG R01771; MetaNetX MNXR100737.
- H2O + O-Phospho-L-homoserine <-> Phosphate + L-Threonine in the cytosol. O-phospho-L-homoserine phosphate-lyase (adding water;L-threonine-forming) (EC 4.2.3.1), encoded by NODE_1_3289056_3290330. KEGG R01466; MetaNetX MNXR104846.
- H2O + 4-(Phosphonooxy)-threonine <-> Phosphate + 4-Hydroxy-L-threonine in the cytosol. O-Phospho-4-hydroxy-L-threonine phospho-lyase (adding water) (EC 4.2.3.1), encoded by NODE_1_3289056_3290330. KEGG R05086; MetaNetX MNXR95024.

Genes: NODE_1_3289056_3290330, NODE_1_3288123_3289046